EMBL GEMs Clostridium polynesiense MS1: Inorganic Ion Transport and Metabolism
Organism: Clostridium polynesiense MS1
24 reactions and 11 genes.
The model file names no subsystems; reactions are grouped by the subsystem or pathway that their identifiers have in BiGG, VMH, KEGG or MetaCyc, so a group may be only a fragment of its pathway.

1. Calcium / sodium antiporter (1:1)
   Calcium [cytosol] + Sodium [periplasm] <-> Sodium [cytosol] + Calcium [periplasm]

2. Chloride transport out via proton antiport (2:1) (periplasm)
   H+ [cytosol] + 2 Chloride [periplasm] -> 2 Chloride [cytosol] + H+ [periplasm]

3. Cuprous Oxidase (Cu+1), EC 1.16.3
   4 Cu+ + 4 H+ + O2 -> 4 Cu2+ + 2 H2O  (periplasm)
   Genes: WP_040211011.1

4. Copper transport in via permease (no H+)
   Cu2+ [periplasm] -> Cu2+ [cytosol]
   Genes: WP_040210616.1 or WP_040212551.1

5. Potassium transport in via proton symport (periplasm)
   H+ [periplasm] + Potassium [periplasm] -> H+ [cytosol] + Potassium [cytosol]
   Genes: WP_040215146.1

6. Magnesium (Mg+2) ABC transporter (ubtake, periplasm), EC 3.6.3.2
   ATP [cytosol] + H2O [cytosol] + Magnesium [periplasm] -> ADP [cytosol] + H+ [cytosol] + Magnesium [cytosol] + Phosphate [cytosol]
   Genes: WP_040214318.1 or WP_040215025.1 or WP_040215190.1

7. Ammonia reversible transport (periplasm)
   Ammonium [periplasm] <-> Ammonium [cytosol]
   Genes: none (spontaneous)

8. Nickle (Ni+2) transport out via proton antiport (periplasm)
   Nickel [cytosol] + H+ [periplasm] -> H+ [cytosol] + Nickel [periplasm]
   Genes: WP_040210202.1 or WP_040213182.1

9. O2 transport via diffusion (periplasm)
   O2 [periplasm] <-> O2 [cytosol]
   Genes: none (spontaneous)

10. Phosphate reversible transport via symport (periplasm)
   H+ [periplasm] + Phosphate [periplasm] <-> H+ [cytosol] + Phosphate [cytosol]
   Genes: WP_040212167.1

11. Sulfate transport in via proton symport (periplasm to cytoplasm)
   H+ [periplasm] + Sulfate [periplasm] -> H+ [cytosol] + Sulfate [cytosol]

12. Cadmium (Cd+2) transport out via proton antiport (periplasm)
   Cadmium [cytosol] + H+ [periplasm] -> H+ [cytosol] + Cadmium [periplasm]
   Genes: WP_040210202.1 or WP_040213182.1

13. Cadmium (+2) transport in via permease (no H+)
   Cadmium [periplasm] -> Cadmium [cytosol]
   Genes: WP_040210616.1 or WP_040212551.1

14. Cobalt (Co+2) transport out via proton antiport (periplasm)
   Co2+ [cytosol] + H+ [periplasm] -> H+ [cytosol] + Co2+ [periplasm]
   Genes: WP_040210202.1 or WP_040213182.1

15. Cobalt transport in via permease (no H+)
   Co2+ [periplasm] -> Co2+ [cytosol]
   Genes: WP_040210616.1 or WP_040212551.1

16. Iron (Fe+2) transport out via proton antiport (periplasm)
   Fe2+ [cytosol] + H+ [periplasm] -> H+ [cytosol] + Fe2+ [periplasm]
   Genes: WP_040210202.1

17. Iron (+2) transport in via permease (no H+)
   Fe2+ [periplasm] -> Fe2+ [cytosol]
   Genes: WP_040210616.1 or WP_040212551.1

18. Ferroxidase, EC 1.16.3.1
   4 Fe2+ + 4 H+ + O2 -> 4 Fe3+ + 2 H2O  (periplasm)
   Genes: WP_040211011.1

19. Manganese (Mn+2) transport out via proton antiport (periplasm)
   Mn2+ [cytosol] + H+ [periplasm] -> H+ [cytosol] + Mn2+ [periplasm]
   Genes: WP_040210202.1 or WP_040213182.1

20. Manganese transport in via permease (no H+)
   Mn2+ [periplasm] -> Mn2+ [cytosol]
   Genes: WP_040210616.1 or WP_040212551.1

21. Nitrite transport in via proton symport, reversible (periplasm)
   H+ [periplasm] + Nitrite [periplasm] <-> H+ [cytosol] + Nitrite [cytosol]
   Genes: WP_040215149.1

22. Nitrate transport in via nitrite antiport (periplasm)
   Nitrite [cytosol] + Nitrate [periplasm] -> Nitrate [cytosol] + Nitrite [periplasm]

23. Zinc (Zn+2) transport out via proton antiport (periplasm)
   Zinc [cytosol] + H+ [periplasm] -> H+ [cytosol] + Zinc [periplasm]
   Genes: WP_040210202.1 or WP_040213182.1

24. Zinc transport in via permease (no H+)
   Zinc [periplasm] -> Zinc [cytosol]
   Genes: WP_040210616.1 or WP_040212551.1